GCF_000203855.3_ASM20385v3_genomic (zimmmermann-kogadeeva-group/GEMsembler): L-asparagine degradation II
Organism: an organism or community that the file does not name
3 reactions and 1 gene.

1. 2-Oxoglutaramate amidohydrolase (rxn00200_c0), EC 3.5.1.3
   H2O + 2-Oxoglutaramate => NH3 + 2-Oxoglutarate  (cytosol)
   Genes: NC_004567.2_386606_387379

2. 2-Oxosuccinamate amidohydrolase (rxn00254_c0), EC 3.5.1.3
   H2O + 2-Oxosuccinamate => NH3 + Oxaloacetate  (cytosol)
   Genes: NC_004567.2_386606_387379

3. Monoamide of a dicarboxylic acid amidohydrolase (rxn06489_c0), EC 3.5.1.3
   H2O + Monoamide of a dicarboxylic acid <=> NH3 + Dicarboxylate  (cytosol)
   Genes: NC_004567.2_386606_387379